Mus musculus (alejandrocs98/masters-thesis): Transport, extracellular (part 15 of 15)
Organism: Mus musculus
2652 reactions and 291 genes.

- 5-Amino-4-Oxopentanoate [cytoplasm] + 2 H+ [cytoplasm] <-> 5-Amino-4-Oxopentanoate [extracellular] + 2 H+ [extracellular]. Transport of 5-Amino-4-Oxopentanoate, Proton Symport, no gene assigned.
- 5-Amino-4-Oxopentanoate [extracellular] + H+ [extracellular] -> 5-Amino-4-Oxopentanoate [cytoplasm] + H+ [cytoplasm]. 5 Aminolevulinate transport in via proton symport, no gene assigned.
- 11,12-Epoxyeicosatrienoic Acid [cytoplasm] + ATP [cytoplasm] + H2O [cytoplasm] -> 11,12-Epoxyeicosatrienoic Acid [extracellular] + ADP [cytoplasm] + H+ [cytoplasm] + Orthophosphate [cytoplasm]. Transport of 11, 12-EET, FATP, no gene assigned.
- 11,12-Epoxyeicosatrienoic Acid [extracellular] -> 11,12-Epoxyeicosatrienoic Acid [cytoplasm]. Transport of 11, 12-EET, Diffusion, no gene assigned.
- 14,15-Epoxy-5,8,11-Eicosatrienoic Acid [cytoplasm] + ATP [cytoplasm] + H2O [cytoplasm] -> 14,15-Epoxy-5,8,11-Eicosatrienoic Acid [extracellular] + ADP [cytoplasm] + H+ [cytoplasm] + Orthophosphate [cytoplasm]. Transport of 14, 15-EET, Active Transport, no gene assigned.
- 14,15-Epoxy-5,8,11-Eicosatrienoic Acid [extracellular] -> 14,15-Epoxy-5,8,11-Eicosatrienoic Acid [cytoplasm]. Transport of 14, 15-EET, Diffusion, no gene assigned.
- (12S)-12-hydroxyheptadeca-5,8,10-trienoic acid (12S-HHT) [cytoplasm] + ATP [cytoplasm] + H2O [cytoplasm] -> (12S)-12-hydroxyheptadeca-5,8,10-trienoic acid (12S-HHT) [extracellular] + ADP [cytoplasm] + H+ [cytoplasm] + Orthophosphate [cytoplasm]. Transport of 12S-HHT, FATP, no gene assigned.
- (12S)-12-hydroxyheptadeca-5,8,10-trienoic acid (12S-HHT) [extracellular] -> (12S)-12-hydroxyheptadeca-5,8,10-trienoic acid (12S-HHT) [cytoplasm]. Transport of 12S-HHT by Diffusion, no gene assigned.
- 15-Hydroxy-(8Z,11Z,13E)-Eicosatrienoate [cytoplasm] + ATP [cytoplasm] + H2O [cytoplasm] -> 15-Hydroxy-(8Z,11Z,13E)-Eicosatrienoate [extracellular] + ADP [cytoplasm] + H+ [cytoplasm] + Orthophosphate [cytoplasm]. Transport of 15-Hydroxy- (8Z, 11Z, 13E)-Eicosatrienoate, Active Transport, no gene assigned.
- 15-Hydroxy-(8Z,11Z,13E)-Eicosatrienoate [extracellular] + ATP [cytoplasm] + H2O [cytoplasm] -> 15-Hydroxy-(8Z,11Z,13E)-Eicosatrienoate [cytoplasm] + ADP [cytoplasm] + H+ [cytoplasm] + Orthophosphate [cytoplasm]. Transport of 15-Hydroxy- (8Z, 11Z, 13E)-Eicosatrienoate, Active, encoded by Slc27a1 or Slc27a2 or Slc27a3 or Slc27a4 or Slc27a5 or Slc27a6.
- 15(S)-(15R)-15-Hydroxyeicosa-5Z,8Z,11Z,13E,17Z-Pentaenoate [cytoplasm] + ATP [cytoplasm] + H2O [cytoplasm] -> 15(S)-(15R)-15-Hydroxyeicosa-5Z,8Z,11Z,13E,17Z-Pentaenoate [extracellular] + ADP [cytoplasm] + H+ [cytoplasm] + Orthophosphate [cytoplasm]. Transport of 15(S)-HEPE, Active Transport, no gene assigned.
- 15(S)-(15R)-15-Hydroxyeicosa-5Z,8Z,11Z,13E,17Z-Pentaenoate [extracellular] -> 15(S)-(15R)-15-Hydroxyeicosa-5Z,8Z,11Z,13E,17Z-Pentaenoate [cytoplasm]. Transport of 15(S)-HEPE, Diffusion, no gene assigned.
- 14,15-Dihete [cytoplasm] + ATP [cytoplasm] + H2O [cytoplasm] -> 14,15-Dihete [extracellular] + ADP [cytoplasm] + H+ [cytoplasm] + Orthophosphate [cytoplasm]. Transport of 14, 15-DIHETE, Active Transport, no gene assigned.
- 14,15-Dihete [extracellular] -> 14,15-Dihete [cytoplasm]. Transport of 14, 15-DIHETE, Diffusion, no gene assigned.
- L-Normetanephrine [extracellular] <-> L-Normetanephrine [cytoplasm]. Transport of L-Normetanephrine, no gene assigned.
- 2 ATP [cytoplasm] + 2 H2O [cytoplasm] + 3 L-Normetanephrine [cytoplasm] -> 2 ADP [cytoplasm] + 2 H+ [cytoplasm] + 3 L-Normetanephrine [extracellular] + 2 Orthophosphate [cytoplasm]. L-Normetanephrine seceretion via secretory vesicle (ATP driven), no gene assigned.
- N-Acetylneuraminate [extracellular] + H+ [extracellular] -> N-Acetylneuraminate [cytoplasm] + H+ [cytoplasm]. N-acetylneuraminate proton symport, no gene assigned.
- N-Acetylneuraminate [cytoplasm] -> N-Acetylneuraminate [extracellular]. N-Acetylneuraminate Export, no gene assigned.
- (S)-3-Aminoisobutyric Acid [extracellular] + 2 Sodium [extracellular] <-> (S)-3-Aminoisobutyric Acid [cytoplasm] + 2 Sodium [cytoplasm]. 3-Amino-Isobutyrate Transport, Sodium Symport, no gene assigned.
- (S)-3-Aminoisobutyric Acid [extracellular] + H+ [extracellular] <-> (S)-3-Aminoisobutyric Acid [cytoplasm] + H+ [cytoplasm]. 3-Amino-Isobutyrate Transport, Proton Symport, no gene assigned.
- (S)-3-Aminoisobutyric Acid [cytoplasm] -> (S)-3-Aminoisobutyric Acid [extracellular]. 3-amino-isobutyrate transport, no gene assigned.
- 1-Alkyl 2-Lysoglycerol 3-Phosphocholine [cytoplasm] + ATP [cytoplasm] + H2O [cytoplasm] -> ADP [cytoplasm] + 1-Alkyl 2-Lysoglycerol 3-Phosphocholine [extracellular] + H+ [cytoplasm] + Orthophosphate [cytoplasm]. 1-Alkyl 2-Acylglycerol 3-Phosphocholine Transport, encoded by Abcb4 or Abca1 or Atp8b1 or Atp8b2 or Atp10a.
- 1-Alkyl 2-Lysoglycerol 3-Phosphocholine [extracellular] -> 1-Alkyl 2-Lysoglycerol 3-Phosphocholine [cytoplasm]. 1-Alkyl 2-Acylglycerol 3-Phosphocholine Transport, Vescicular, no gene assigned.
- ATP [cytoplasm] + H2O [cytoplasm] + 1-Alkyl 2-Acteylglycerol 3-Phosphocholine [cytoplasm] -> ADP [cytoplasm] + H+ [cytoplasm] + 1-Alkyl 2-Acteylglycerol 3-Phosphocholine [extracellular] + Orthophosphate [cytoplasm]. Transport of 1-Alkyl 2-Acteylglycerol 3-Phosphocholine, encoded by Abcb4 or Abca1 or Atp8b1 or Atp8b2 or Atp10a.
- 1-Alkyl 2-Acteylglycerol 3-Phosphocholine [extracellular] -> 1-Alkyl 2-Acteylglycerol 3-Phosphocholine [cytoplasm]. 1-Alkyl 2-Acteylglycerol 3-Phosphocholine Transport, Vescicular, no gene assigned.
- ATP [cytoplasm] + H2O [cytoplasm] + 1-Docosahexenoylglycerophosphocholine (Delta 4, 7, 10, 13, 16, 19), Sn1-Lpc (22:6) [cytoplasm] -> ADP [cytoplasm] + H+ [cytoplasm] + 1-Docosahexenoylglycerophosphocholine (Delta 4, 7, 10, 13, 16, 19), Sn1-Lpc (22:6) [extracellular] + Orthophosphate [cytoplasm]. Transport of 1-Docosahexenoylglycerophosphocholine (Delta 4, 7, 10, 13, 16, 19), Sn1-Lpc (22:6), encoded by Abcb4 or Abca1 or Atp8b1 or Atp8b2 or Atp10a.
- 1-Docosahexenoylglycerophosphocholine (Delta 4, 7, 10, 13, 16, 19), Sn1-Lpc (22:6) [extracellular] -> 1-Docosahexenoylglycerophosphocholine (Delta 4, 7, 10, 13, 16, 19), Sn1-Lpc (22:6) [cytoplasm]. Transport of 1-Docosahexenoylglycerophosphocholine (Delta 4, 7, 10, 13, 16, 19), Sn1-Lpc (22:6), Vescicular, no gene assigned.
- ATP [cytoplasm] + H2O [cytoplasm] + 2-Linoleoylglycerophosphocholine [cytoplasm] -> ADP [cytoplasm] + H+ [cytoplasm] + 2-Linoleoylglycerophosphocholine [extracellular] + Orthophosphate [cytoplasm]. Transport of 2-Linoleoylglycerophosphocholine, encoded by Abcb4 or Abca1 or Atp8b1 or Atp8b2 or Atp10a.
- 2-Linoleoylglycerophosphocholine [extracellular] -> 2-Linoleoylglycerophosphocholine [cytoplasm]. Transport of 2-Linoleoylglycerophosphocholine, Vescicular, no gene assigned.
- ATP [cytoplasm] + H2O [cytoplasm] + 2-Oleoylglycerophosphocholine [cytoplasm] -> ADP [cytoplasm] + H+ [cytoplasm] + 2-Oleoylglycerophosphocholine [extracellular] + Orthophosphate [cytoplasm]. Transport of 2-Oleoylglycerophosphocholine, encoded by Abcb4 or Abca1 or Atp8b1 or Atp8b2 or Atp10a.
- 2-Oleoylglycerophosphocholine [extracellular] -> 2-Oleoylglycerophosphocholine [cytoplasm]. Transport of 2-Oleoylglycerophosphocholine, Vescicular, no gene assigned.
- ATP [cytoplasm] + H2O [cytoplasm] + 2-Stearoylglycerophosphocholine [cytoplasm] -> ADP [cytoplasm] + H+ [cytoplasm] + 2-Stearoylglycerophosphocholine [extracellular] + Orthophosphate [cytoplasm]. Transport of 2-Stearoylglycerophosphocholine, encoded by Abcb4 or Abca1 or Atp8b1 or Atp8b2 or Atp10a.
- 2-Stearoylglycerophosphocholine [extracellular] -> 2-Stearoylglycerophosphocholine [cytoplasm]. Transport of 2-Stearoylglycerophosphocholine, Vescicular, no gene assigned.
- ATP [cytoplasm] + H2O [cytoplasm] + 1-Arachidonoyl-Glycero-3-Phosphocholine [cytoplasm] -> ADP [cytoplasm] + H+ [cytoplasm] + 1-Arachidonoyl-Glycero-3-Phosphocholine [extracellular] + Orthophosphate [cytoplasm]. Transport of 1-Arachidonoyl-Glycero-3-Phosphocholine, encoded by Abcb4 or Abca1 or Atp8b1 or Atp8b2 or Atp10a.
- 1-Arachidonoyl-Glycero-3-Phosphocholine [extracellular] -> 1-Arachidonoyl-Glycero-3-Phosphocholine [cytoplasm]. Transport of 1-Arachidonoyl-Glycero-3-Phosphocholine, Vescicular, no gene assigned.
- ATP [cytoplasm] + H2O [cytoplasm] + 1-Docosahexaenoylglycerophosphocholine [cytoplasm] -> ADP [cytoplasm] + H+ [cytoplasm] + 1-Docosahexaenoylglycerophosphocholine [extracellular] + Orthophosphate [cytoplasm]. Transport of 1-Docosahexaenoylglycerophosphocholine, encoded by Abcb4 or Abca1 or Atp8b1 or Atp8b2 or Atp10a.
- 1-Docosahexaenoylglycerophosphocholine [extracellular] -> 1-Docosahexaenoylglycerophosphocholine [cytoplasm]. Transport of 1-Docosahexaenoylglycerophosphocholine, Vescicular, no gene assigned.
- ATP [cytoplasm] + H2O [cytoplasm] + 1-Eicosadienoylglycerophosphocholine (Delta 11,14) [cytoplasm] -> ADP [cytoplasm] + H+ [cytoplasm] + 1-Eicosadienoylglycerophosphocholine (Delta 11,14) [extracellular] + Orthophosphate [cytoplasm]. Transport of 1-Eicosadienoylglycerophosphocholine (Delta 11, 14), encoded by Abcb4 or Abca1 or Atp8b1 or Atp8b2 or Atp10a.
- 1-Eicosadienoylglycerophosphocholine (Delta 11,14) [extracellular] -> 1-Eicosadienoylglycerophosphocholine (Delta 11,14) [cytoplasm]. Transport of 1-Eicosadienoylglycerophosphocholine (Delta 11, 14), Vescicular, no gene assigned.
- ATP [cytoplasm] + H2O [cytoplasm] + 1-Eicosatrienoylglycerophosphocholine (Delta 11, 14, 17) [cytoplasm] -> ADP [cytoplasm] + H+ [cytoplasm] + 1-Eicosatrienoylglycerophosphocholine (Delta 11, 14, 17) [extracellular] + Orthophosphate [cytoplasm]. Transport of 1-Eicosatrienoylglycerophosphocholine (Delta 11, 14, 17), encoded by Abcb4 or Abca1 or Atp8b1 or Atp8b2 or Atp10a.
- 1-Eicosatrienoylglycerophosphocholine (Delta 11, 14, 17) [extracellular] -> 1-Eicosatrienoylglycerophosphocholine (Delta 11, 14, 17) [cytoplasm]. Transport of 1-Eicosatrienoylglycerophosphocholine (Delta 11, 14, 17), Vescicular, no gene assigned.
- ATP [cytoplasm] + H2O [cytoplasm] + 1-Heptadecanoylglycerophosphocholine [cytoplasm] -> ADP [cytoplasm] + H+ [cytoplasm] + 1-Heptadecanoylglycerophosphocholine [extracellular] + Orthophosphate [cytoplasm]. Transport of 1-Heptadecanoylglycerophosphocholine, encoded by Abcb4 or Abca1 or Atp8b1 or Atp8b2 or Atp10a.
- 1-Heptadecanoylglycerophosphocholine [extracellular] -> 1-Heptadecanoylglycerophosphocholine [cytoplasm]. Transport of 1-Heptadecanoylglycerophosphocholine, Vescicular, no gene assigned.
- ATP [cytoplasm] + H2O [cytoplasm] + 1-Linoleoylglycerophosphocholine (Delta 9,12) [cytoplasm] -> ADP [cytoplasm] + H+ [cytoplasm] + 1-Linoleoylglycerophosphocholine (Delta 9,12) [extracellular] + Orthophosphate [cytoplasm]. Transport of 1-Linoleoylglycerophosphocholine (Delta 9, 12), encoded by Abcb4 or Abca1 or Atp8b1 or Atp8b2 or Atp10a.
- 1-Linoleoylglycerophosphocholine (Delta 9,12) [extracellular] -> 1-Linoleoylglycerophosphocholine (Delta 9,12) [cytoplasm]. Transport of 1-Linoleoylglycerophosphocholine (Delta 9, 12), Vescicular, no gene assigned.
- ATP [cytoplasm] + H2O [cytoplasm] + 1-Myristoylglycerophosphocholine [cytoplasm] -> ADP [cytoplasm] + H+ [cytoplasm] + 1-Myristoylglycerophosphocholine [extracellular] + Orthophosphate [cytoplasm]. Transport of 1-Myristoylglycerophosphocholine, encoded by Abcb4 or Abca1 or Atp8b1 or Atp8b2 or Atp10a.
- 1-Myristoylglycerophosphocholine [extracellular] -> 1-Myristoylglycerophosphocholine [cytoplasm]. Transport of 1-Myristoylglycerophosphocholine, Vescicular, no gene assigned.
- ATP [cytoplasm] + H2O [cytoplasm] + 1-Pentadecanoylglycerophosphocholine, Sn1-Lpc (15:0) [cytoplasm] -> ADP [cytoplasm] + H+ [cytoplasm] + 1-Pentadecanoylglycerophosphocholine, Sn1-Lpc (15:0) [extracellular] + Orthophosphate [cytoplasm]. Transport of 1-Pentadecanoylglycerophosphocholine, Sn1-Lpc (15:0), encoded by Abcb4 or Abca1 or Atp8b1 or Atp8b2 or Atp10a.
- 1-Pentadecanoylglycerophosphocholine, Sn1-Lpc (15:0) [extracellular] -> 1-Pentadecanoylglycerophosphocholine, Sn1-Lpc (15:0) [cytoplasm]. Transport of 1-Pentadecanoylglycerophosphocholine, Sn1-Lpc (15:0), Vescicular, no gene assigned.
- ATP [cytoplasm] + H2O [cytoplasm] + 1-Octadeca-Trienoylglycerophosphocholine, Sn1-Lpc (18:3, Delta 9, 12, 15) [cytoplasm] -> ADP [cytoplasm] + H+ [cytoplasm] + 1-Octadeca-Trienoylglycerophosphocholine, Sn1-Lpc (18:3, Delta 9, 12, 15) [extracellular] + Orthophosphate [cytoplasm]. Transport of 1-Octadeca-Trienoylglycerophosphocholine, Sn1-Lpc (18:3, Delta 9, 12, 15), encoded by Abcb4 or Abca1 or Atp8b1 or Atp8b2 or Atp10a.
- 1-Octadeca-Trienoylglycerophosphocholine, Sn1-Lpc (18:3, Delta 9, 12, 15) [extracellular] -> 1-Octadeca-Trienoylglycerophosphocholine, Sn1-Lpc (18:3, Delta 9, 12, 15) [cytoplasm]. Transport of 1-Octadeca-Trienoylglycerophosphocholine, Sn1-Lpc (18:3, Delta 9, 12, 15), Vescicular, no gene assigned.
- ATP [cytoplasm] + H2O [cytoplasm] + 1-Octadeca-Trienoylglycerophosphocholine, Sn1-Lpc (18:3, Delta 6, 9, 12) [cytoplasm] -> ADP [cytoplasm] + H+ [cytoplasm] + 1-Octadeca-Trienoylglycerophosphocholine, Sn1-Lpc (18:3, Delta 6, 9, 12) [extracellular] + Orthophosphate [cytoplasm]. Transport of 1-Octadeca-Trienoylglycerophosphocholine, Sn1-Lpc (18:3, Delta 6, 9, 12), encoded by Abcb4 or Abca1 or Atp8b1 or Atp8b2 or Atp10a.
- 1-Octadeca-Trienoylglycerophosphocholine, Sn1-Lpc (18:3, Delta 6, 9, 12) [extracellular] -> 1-Octadeca-Trienoylglycerophosphocholine, Sn1-Lpc (18:3, Delta 6, 9, 12) [cytoplasm]. Transport of 1-Octadeca-Trienoylglycerophosphocholine, Sn1-Lpc (18:3, Delta 6, 9, 12), Vescicular, no gene assigned.
- ATP [cytoplasm] + H2O [cytoplasm] + 1-Nonadecanoylglycerophosphocholine, Sn1-Lpc (19:0) [cytoplasm] -> ADP [cytoplasm] + H+ [cytoplasm] + 1-Nonadecanoylglycerophosphocholine, Sn1-Lpc (19:0) [extracellular] + Orthophosphate [cytoplasm]. Transport of 1-NoNADecanoylglycerophosphocholine, Sn1-Lpc (19:0), encoded by Abcb4 or Abca1 or Atp8b1 or Atp8b2 or Atp10a.
- 1-Nonadecanoylglycerophosphocholine, Sn1-Lpc (19:0) [extracellular] -> 1-Nonadecanoylglycerophosphocholine, Sn1-Lpc (19:0) [cytoplasm]. Transport of 1-NoNADecanoylglycerophosphocholine, Sn1-Lpc (19:0), Vescicular, no gene assigned.
- ATP [cytoplasm] + H2O [cytoplasm] + 1-Eicosenoylglycerophosphocholine (Delta 11) ,Sn1-Lpc (20:1) [cytoplasm] -> ADP [cytoplasm] + H+ [cytoplasm] + 1-Eicosenoylglycerophosphocholine (Delta 11) ,Sn1-Lpc (20:1) [extracellular] + Orthophosphate [cytoplasm]. Transport of 1-Eicosenoylglycerophosphocholine (Delta 11) , Sn1-Lpc (20:1), encoded by Abcb4 or Abca1 or Atp8b1 or Atp8b2 or Atp10a.
- 1-Eicosenoylglycerophosphocholine (Delta 11) ,Sn1-Lpc (20:1) [extracellular] -> 1-Eicosenoylglycerophosphocholine (Delta 11) ,Sn1-Lpc (20:1) [cytoplasm]. Transport of 1-Eicosenoylglycerophosphocholine (Delta 11) , Sn1-Lpc (20:1), Vescicular, no gene assigned.
- ATP [cytoplasm] + H2O [cytoplasm] + 1-Dihomo-Linolenoylglycerophosphocholine (20:3, Delta 8, 11, 14), Lysopc A C20:3 [cytoplasm] -> ADP [cytoplasm] + H+ [cytoplasm] + 1-Dihomo-Linolenoylglycerophosphocholine (20:3, Delta 8, 11, 14), Lysopc A C20:3 [extracellular] + Orthophosphate [cytoplasm]. Transport of 1-Dihomo-Linolenoylglycerophosphocholine (20:3, Delta 8, 11, 14), Lysopc A C20:3, encoded by Abcb4 or Abca1 or Atp8b1 or Atp8b2 or Atp10a.
- 1-Dihomo-Linolenoylglycerophosphocholine (20:3, Delta 8, 11, 14), Lysopc A C20:3 [extracellular] -> 1-Dihomo-Linolenoylglycerophosphocholine (20:3, Delta 8, 11, 14), Lysopc A C20:3 [cytoplasm]. Transport of 1-Dihomo-Linolenoylglycerophosphocholine (20:3, Delta 8, 11, 14), Lysopc A C20:3, Vescicular, no gene assigned.
- ATP [cytoplasm] + H2O [cytoplasm] + 1-Eicosatetraenoylglycerophosphocholine (Delta 8, 11, 14, 17), Sn1-Lpc (20:4) [cytoplasm] -> ADP [cytoplasm] + H+ [cytoplasm] + 1-Eicosatetraenoylglycerophosphocholine (Delta 8, 11, 14, 17), Sn1-Lpc (20:4) [extracellular] + Orthophosphate [cytoplasm]. Transport of 1-Eicosatetraenoylglycerophosphocholine (Delta 8, 11, 14, 17), Sn1-Lpc (20:4), encoded by Abcb4 or Abca1 or Atp8b1 or Atp8b2 or Atp10a.
- 1-Eicosatetraenoylglycerophosphocholine (Delta 8, 11, 14, 17), Sn1-Lpc (20:4) [extracellular] -> 1-Eicosatetraenoylglycerophosphocholine (Delta 8, 11, 14, 17), Sn1-Lpc (20:4) [cytoplasm]. Transport of 1-Eicosatetraenoylglycerophosphocholine (Delta 8, 11, 14, 17), Sn1-Lpc (20:4), Vescicular, no gene assigned.
- ATP [cytoplasm] + H2O [cytoplasm] + 1-Eicosapentenoylglycerophosphocholine (Delta 5, 8, 11, 14, 17), Sn1-Lpc (20:5) [cytoplasm] -> ADP [cytoplasm] + H+ [cytoplasm] + 1-Eicosapentenoylglycerophosphocholine (Delta 5, 8, 11, 14, 17), Sn1-Lpc (20:5) [extracellular] + Orthophosphate [cytoplasm]. Transport of 1-Eicosapentenoylglycerophosphocholine (Delta 5, 8, 11, 14, 17), Sn1-Lpc (20:5), encoded by Abcb4 or Abca1 or Atp8b1 or Atp8b2 or Atp10a.
- 1-Eicosapentenoylglycerophosphocholine (Delta 5, 8, 11, 14, 17), Sn1-Lpc (20:5) [extracellular] -> 1-Eicosapentenoylglycerophosphocholine (Delta 5, 8, 11, 14, 17), Sn1-Lpc (20:5) [cytoplasm]. Transport of 1-Eicosapentenoylglycerophosphocholine (Delta 5, 8, 11, 14, 17), Sn1-Lpc (20:5), Vescicular, no gene assigned.
- ATP [cytoplasm] + H2O [cytoplasm] + 1-Docosatetraenoylglycerophosphocholine (Delta 7, 10, 13, 16), Sn1-Lpc (22:4) [cytoplasm] -> ADP [cytoplasm] + H+ [cytoplasm] + 1-Docosatetraenoylglycerophosphocholine (Delta 7, 10, 13, 16), Sn1-Lpc (22:4) [extracellular] + Orthophosphate [cytoplasm]. Transport of 1-Docosatetraenoylglycerophosphocholine (Delta 7, 10, 13, 16), Sn1-Lpc (22:4), encoded by Abcb4 or Abca1 or Atp8b1 or Atp8b2 or Atp10a.
- 1-Docosatetraenoylglycerophosphocholine (Delta 7, 10, 13, 16), Sn1-Lpc (22:4) [extracellular] -> 1-Docosatetraenoylglycerophosphocholine (Delta 7, 10, 13, 16), Sn1-Lpc (22:4) [cytoplasm]. Transport of 1-Docosatetraenoylglycerophosphocholine (Delta 7, 10, 13, 16), Sn1-Lpc (22:4), Vescicular, no gene assigned.
- ATP [cytoplasm] + H2O [cytoplasm] + 1-Docosapentenoylglycerophosphocholine (Delta 7, 10, 13, 16, 19), Sn1-Lpc (22:5)-W3 [cytoplasm] -> ADP [cytoplasm] + H+ [cytoplasm] + 1-Docosapentenoylglycerophosphocholine (Delta 7, 10, 13, 16, 19), Sn1-Lpc (22:5)-W3 [extracellular] + Orthophosphate [cytoplasm]. Transport of 1-Docosapentenoylglycerophosphocholine (Delta 7, 10, 13, 16, 19), Sn1-Lpc (22:5)-W3, encoded by Abcb4 or Abca1 or Atp8b1 or Atp8b2 or Atp10a.
- 1-Docosapentenoylglycerophosphocholine (Delta 7, 10, 13, 16, 19), Sn1-Lpc (22:5)-W3 [extracellular] -> 1-Docosapentenoylglycerophosphocholine (Delta 7, 10, 13, 16, 19), Sn1-Lpc (22:5)-W3 [cytoplasm]. Transport of 1-Docosapentenoylglycerophosphocholine (Delta 7, 10, 13, 16, 19), Sn1-Lpc (22:5)-W3, Vescicular, no gene assigned.
- ATP [cytoplasm] + H2O [cytoplasm] + 1-Docosapentenoylglycerophosphocholine (Delta 4, 7, 10, 13, 16), Sn1-Lpc (22:5)-W6 [cytoplasm] -> ADP [cytoplasm] + H+ [cytoplasm] + 1-Docosapentenoylglycerophosphocholine (Delta 4, 7, 10, 13, 16), Sn1-Lpc (22:5)-W6 [extracellular] + Orthophosphate [cytoplasm]. Transport of 1-Docosapentenoylglycerophosphocholine (Delta 4, 7, 10, 13, 16), Sn1-Lpc (22:5)-W6, encoded by Abcb4 or Abca1 or Atp8b1 or Atp8b2 or Atp10a.
- 1-Docosapentenoylglycerophosphocholine (Delta 4, 7, 10, 13, 16), Sn1-Lpc (22:5)-W6 [extracellular] -> 1-Docosapentenoylglycerophosphocholine (Delta 4, 7, 10, 13, 16), Sn1-Lpc (22:5)-W6 [cytoplasm]. Transport of 1-Docosapentenoylglycerophosphocholine (Delta 4, 7, 10, 13, 16), Sn1-Lpc (22:5)-W6, Vescicular, no gene assigned.
- ATP [cytoplasm] + H2O [cytoplasm] + 1-Lignocericylglycerophosphocholine (24:0), Lysopc A C24 [cytoplasm] -> ADP [cytoplasm] + H+ [cytoplasm] + 1-Lignocericylglycerophosphocholine (24:0), Lysopc A C24 [extracellular] + Orthophosphate [cytoplasm]. Transport of 1-Lignocericylglycerophosphocholine (24:0), Lysopc A C24, encoded by Abcb4 or Abca1 or Atp8b1 or Atp8b2 or Atp10a.
- 1-Lignocericylglycerophosphocholine (24:0), Lysopc A C24 [extracellular] -> 1-Lignocericylglycerophosphocholine (24:0), Lysopc A C24 [cytoplasm]. Transport of 1-Lignocericylglycerophosphocholine (24:0), Lysopc A C24, Vescicular, no gene assigned.
- ATP [cytoplasm] + H2O [cytoplasm] + 1-Oleoylglycerophosphocholine (Delta 9) [cytoplasm] -> ADP [cytoplasm] + H+ [cytoplasm] + 1-Oleoylglycerophosphocholine (Delta 9) [extracellular] + Orthophosphate [cytoplasm]. Transport of 1-Oleoylglycerophosphocholine (Delta 9), encoded by Abcb4 or Abca1 or Atp8b1 or Atp8b2 or Atp10a.
- 1-Oleoylglycerophosphocholine (Delta 9) [extracellular] -> 1-Oleoylglycerophosphocholine (Delta 9) [cytoplasm]. Transport of 1-Oleoylglycerophosphocholine (Delta 9), Vescicular, no gene assigned.
- ATP [cytoplasm] + H2O [cytoplasm] + 1-Palmitoleoylglycerophosphocholine (Delta 9) [cytoplasm] -> ADP [cytoplasm] + H+ [cytoplasm] + 1-Palmitoleoylglycerophosphocholine (Delta 9) [extracellular] + Orthophosphate [cytoplasm]. Transport of 1-Palmitoleoylglycerophosphocholine (Delta 9), encoded by Abcb4 or Abca1 or Atp8b1 or Atp8b2 or Atp10a.
- 1-Palmitoleoylglycerophosphocholine (Delta 9) [extracellular] -> 1-Palmitoleoylglycerophosphocholine (Delta 9) [cytoplasm]. Transport of 1-Palmitoleoylglycerophosphocholine (Delta 9), Vescicular, no gene assigned.
- ATP [cytoplasm] + H2O [cytoplasm] + 1-Stearoylglycerophosphocholine [cytoplasm] -> ADP [cytoplasm] + H+ [cytoplasm] + 1-Stearoylglycerophosphocholine [extracellular] + Orthophosphate [cytoplasm]. Transport of 1-Stearoylglycerophosphocholine, encoded by Abcb4 or Abca1 or Atp8b1 or Atp8b2 or Atp10a.
- 1-Stearoylglycerophosphocholine [extracellular] -> 1-Stearoylglycerophosphocholine [cytoplasm]. Transport of 1-Stearoylglycerophosphocholine, Vescicular, no gene assigned.
- ATP [cytoplasm] + H2O [cytoplasm] + 1-Didecanoylglycerophosphoethanolamine (C12:0 Pe) [cytoplasm] -> ADP [cytoplasm] + H+ [cytoplasm] + 1-Didecanoylglycerophosphoethanolamine (C12:0 Pe) [extracellular] + Orthophosphate [cytoplasm]. Transport of 1-Didecanoylglycerophosphoethanolamine (C12:0 Pe), encoded by Atp11a or Atp11c.
- 1-Didecanoylglycerophosphoethanolamine (C12:0 Pe) [extracellular] -> 1-Didecanoylglycerophosphoethanolamine (C12:0 Pe) [cytoplasm]. Transport of 1-Didecanoylglycerophosphoethanolamine (C12:0 Pe), Vescicular, no gene assigned.
- ATP [cytoplasm] + H2O [cytoplasm] + 1-Tridecanoylglycerophosphoethanolamine (C13:0 Pe) [cytoplasm] -> ADP [cytoplasm] + H+ [cytoplasm] + 1-Tridecanoylglycerophosphoethanolamine (C13:0 Pe) [extracellular] + Orthophosphate [cytoplasm]. Transport of 1-Tridecanoylglycerophosphoethanolamine (C13:0 Pe), encoded by Atp11a or Atp11c.
- 1-Tridecanoylglycerophosphoethanolamine (C13:0 Pe) [extracellular] -> 1-Tridecanoylglycerophosphoethanolamine (C13:0 Pe) [cytoplasm]. Transport of 1-Tridecanoylglycerophosphoethanolamine (C13:0 Pe), Vescicular, no gene assigned.
- ATP [cytoplasm] + H2O [cytoplasm] + 1-Myristoylglycerophosphoethanolamine (C14:0 Pe) [cytoplasm] -> ADP [cytoplasm] + H+ [cytoplasm] + 1-Myristoylglycerophosphoethanolamine (C14:0 Pe) [extracellular] + Orthophosphate [cytoplasm]. Transport of 1-Myristoylglycerophosphoethanolamine (C14:0 Pe), encoded by Atp11a or Atp11c.
- 1-Myristoylglycerophosphoethanolamine (C14:0 Pe) [extracellular] -> 1-Myristoylglycerophosphoethanolamine (C14:0 Pe) [cytoplasm]. Transport of 1-Myristoylglycerophosphoethanolamine (C14:0 Pe), Vescicular, no gene assigned.
- ATP [cytoplasm] + H2O [cytoplasm] + 1-Pentadecanoylglycerophosphoethanolamine (C15:0 Pe) [cytoplasm] -> ADP [cytoplasm] + H+ [cytoplasm] + 1-Pentadecanoylglycerophosphoethanolamine (C15:0 Pe) [extracellular] + Orthophosphate [cytoplasm]. Transport of 1-Pentadecanoylglycerophosphoethanolamine (C15:0 Pe), encoded by Atp11a or Atp11c.
- 1-Pentadecanoylglycerophosphoethanolamine (C15:0 Pe) [extracellular] -> 1-Pentadecanoylglycerophosphoethanolamine (C15:0 Pe) [cytoplasm]. Transport of 1-Pentadecanoylglycerophosphoethanolamine (C15:0 Pe), Vescicular, no gene assigned.
- ATP [cytoplasm] + H2O [cytoplasm] + 1-Hexadecenoylglycerophosphoethanolamine (C16:1 Pe, Delta 9) [cytoplasm] -> ADP [cytoplasm] + H+ [cytoplasm] + 1-Hexadecenoylglycerophosphoethanolamine (C16:1 Pe, Delta 9) [extracellular] + Orthophosphate [cytoplasm]. Transport of 1-Hexadecenoylglycerophosphoethanolamine (C16:1 Pe, Delta 9), encoded by Atp11a or Atp11c.
- 1-Hexadecenoylglycerophosphoethanolamine (C16:1 Pe, Delta 9) [extracellular] -> 1-Hexadecenoylglycerophosphoethanolamine (C16:1 Pe, Delta 9) [cytoplasm]. Transport of 1-Hexadecenoylglycerophosphoethanolamine (C16:1 Pe, Delta 9), Vescicular, no gene assigned.
- ATP [cytoplasm] + H2O [cytoplasm] + 1-Heptadecanoylglycerophosphoethanolamine (C17:0 Pe) [cytoplasm] -> ADP [cytoplasm] + H+ [cytoplasm] + 1-Heptadecanoylglycerophosphoethanolamine (C17:0 Pe) [extracellular] + Orthophosphate [cytoplasm]. Transport of 1-Heptadecanoylglycerophosphoethanolamine (C17:0 Pe), encoded by Atp11a or Atp11c.
- 1-Heptadecanoylglycerophosphoethanolamine (C17:0 Pe) [extracellular] -> 1-Heptadecanoylglycerophosphoethanolamine (C17:0 Pe) [cytoplasm]. Transport of 1-Heptadecanoylglycerophosphoethanolamine (C17:0 Pe), Vescicular, no gene assigned.
- ATP [cytoplasm] + H2O [cytoplasm] + 1-Eicosatrienoylglycerophosphoethanolamine (Delta 11, 14, 17), Lpe (20:3) [cytoplasm] -> ADP [cytoplasm] + H+ [cytoplasm] + 1-Eicosatrienoylglycerophosphoethanolamine (Delta 11, 14, 17), Lpe (20:3) [extracellular] + Orthophosphate [cytoplasm]. 1-Eicosatrienoylglycerophosphoethanolamine (Delta 11, 14, 17), Lpe (20:3), encoded by Atp11a or Atp11c.
- 1-Eicosatrienoylglycerophosphoethanolamine (Delta 11, 14, 17), Lpe (20:3) [extracellular] -> 1-Eicosatrienoylglycerophosphoethanolamine (Delta 11, 14, 17), Lpe (20:3) [cytoplasm]. 1-Eicosatrienoylglycerophosphoethanolamine (Delta 11, 14, 17), Lpe (20:3), Vescicular, no gene assigned.
- ATP [cytoplasm] + H2O [cytoplasm] + 1-Docosahexenoylglyceroethanolamine (Delta 4, 7, 10, 13, 16, 19), Lpe (22:6) [cytoplasm] -> ADP [cytoplasm] + H+ [cytoplasm] + 1-Docosahexenoylglyceroethanolamine (Delta 4, 7, 10, 13, 16, 19), Lpe (22:6) [extracellular] + Orthophosphate [cytoplasm]. Transport of 1-Docosahexenoylglyceroethanolamine (Delta 4, 7, 10, 13, 16, 19), Lpe (22:6), encoded by Atp11a or Atp11c.
- 1-Docosahexenoylglyceroethanolamine (Delta 4, 7, 10, 13, 16, 19), Lpe (22:6) [extracellular] -> 1-Docosahexenoylglyceroethanolamine (Delta 4, 7, 10, 13, 16, 19), Lpe (22:6) [cytoplasm]. Transport of 1-Docosahexenoylglyceroethanolamine (Delta 4, 7, 10, 13, 16, 19), Lpe (22:6), Vescicular, no gene assigned.
- ATP [cytoplasm] + H2O [cytoplasm] + 2-Linoleoylglycerophosphoethanolamine [cytoplasm] -> ADP [cytoplasm] + H+ [cytoplasm] + 2-Linoleoylglycerophosphoethanolamine [extracellular] + Orthophosphate [cytoplasm]. Transport of 2-Linoleoylglycerophosphoethanolamine, encoded by Atp11a or Atp11c.
- 2-Linoleoylglycerophosphoethanolamine [extracellular] -> 2-Linoleoylglycerophosphoethanolamine [cytoplasm]. Transport of 2-Linoleoylglycerophosphoethanolamine, Vescicular, no gene assigned.
- ATP [cytoplasm] + H2O [cytoplasm] + 1-Arachidonoyl-Sn-Glycero-3-Phosphoethanolamine [cytoplasm] -> ADP [cytoplasm] + H+ [cytoplasm] + 1-Arachidonoyl-Sn-Glycero-3-Phosphoethanolamine [extracellular] + Orthophosphate [cytoplasm]. Transport of 1-Arachidonoyl-Sn-Glycero-3-Phosphoethanolamine, encoded by Atp11a or Atp11c.
- 1-Arachidonoyl-Sn-Glycero-3-Phosphoethanolamine [extracellular] -> 1-Arachidonoyl-Sn-Glycero-3-Phosphoethanolamine [cytoplasm]. Transport of 1-Arachidonoyl-Sn-Glycero-3-Phosphoethanolamine, Vescicular, no gene assigned.
- ATP [cytoplasm] + H2O [cytoplasm] + 1-Dihomo-Linolenoylglycerophosphoethanolamine (20:3, Delta 8, 11, 14) [cytoplasm] -> ADP [cytoplasm] + H+ [cytoplasm] + 1-Dihomo-Linolenoylglycerophosphoethanolamine (20:3, Delta 8, 11, 14) [extracellular] + Orthophosphate [cytoplasm]. Transport of 1-Dihomo-Linolenoylglycerophosphoethanolamine (20:3, Delta 8, 11, 14), encoded by Atp11a or Atp11c.
- 1-Dihomo-Linolenoylglycerophosphoethanolamine (20:3, Delta 8, 11, 14) [extracellular] -> 1-Dihomo-Linolenoylglycerophosphoethanolamine (20:3, Delta 8, 11, 14) [cytoplasm]. Transport of 1-Dihomo-Linolenoylglycerophosphoethanolamine (20:3, Delta 8, 11, 14), Vescicular, no gene assigned.
- ATP [cytoplasm] + H2O [cytoplasm] + 1-Linoleoylglycerophosphoethanolamine (Delta 9,12) [cytoplasm] -> ADP [cytoplasm] + H+ [cytoplasm] + 1-Linoleoylglycerophosphoethanolamine (Delta 9,12) [extracellular] + Orthophosphate [cytoplasm]. Transport of 1-Linoleoylglycerophosphoethanolamine (Delta 9, 12), encoded by Atp11a or Atp11c.
- 1-Linoleoylglycerophosphoethanolamine (Delta 9,12) [extracellular] -> 1-Linoleoylglycerophosphoethanolamine (Delta 9,12) [cytoplasm]. Transport of 1-Linoleoylglycerophosphoethanolamine (Delta 9, 12), Vescicular, no gene assigned.
- ATP [cytoplasm] + H2O [cytoplasm] + 1-Palmitoylglycerophosphoethanolamine [cytoplasm] -> ADP [cytoplasm] + H+ [cytoplasm] + 1-Palmitoylglycerophosphoethanolamine [extracellular] + Orthophosphate [cytoplasm]. Transport of 1-Palmitoylglycerophosphoethanolamine, encoded by Atp11a or Atp11c.
- 1-Palmitoylglycerophosphoethanolamine [extracellular] -> 1-Palmitoylglycerophosphoethanolamine [cytoplasm]. Transport of 1-Palmitoylglycerophosphoethanolamine, Vescicular, no gene assigned.
- ATP [cytoplasm] + H2O [cytoplasm] + 1-Oleoylglycerophosphoethanolamine (Delta 9) [cytoplasm] -> ADP [cytoplasm] + H+ [cytoplasm] + 1-Oleoylglycerophosphoethanolamine (Delta 9) [extracellular] + Orthophosphate [cytoplasm]. Transport of 1-Oleoylglycerophosphoethanolamine (Delta 9), encoded by Atp11a or Atp11c.
- 1-Oleoylglycerophosphoethanolamine (Delta 9) [extracellular] -> 1-Oleoylglycerophosphoethanolamine (Delta 9) [cytoplasm]. Transport of 1-Oleoylglycerophosphoethanolamine (Delta 9), Vescicular, no gene assigned.
- ATP [cytoplasm] + H2O [cytoplasm] + 1-Palmitoylglycerophosphocholine [cytoplasm] -> ADP [cytoplasm] + H+ [cytoplasm] + 1-Palmitoylglycerophosphocholine [extracellular] + Orthophosphate [cytoplasm]. Transport of 1-Palmitoylglycerophosphocholine, encoded by Abcb4 or Abca1 or Atp8b1 or Atp8b2 or Atp10a.
- 1-Palmitoylglycerophosphocholine [extracellular] -> 1-Palmitoylglycerophosphocholine [cytoplasm]. Transport of 1-Palmitoylglycerophosphocholine, Vescicular, no gene assigned.
- ATP [cytoplasm] + H2O [cytoplasm] + 1-Stearoylglycerophosphoethanolamine [cytoplasm] -> ADP [cytoplasm] + H+ [cytoplasm] + 1-Stearoylglycerophosphoethanolamine [extracellular] + Orthophosphate [cytoplasm]. Transport of 1-Stearoylglycerophosphoethanolamine, encoded by Atp11a or Atp11c.
- 1-Stearoylglycerophosphoethanolamine [extracellular] -> 1-Stearoylglycerophosphoethanolamine [cytoplasm]. Transport of 1-Stearoylglycerophosphoethanolamine, Vescicular, no gene assigned.
- Methylammonium [cytoplasm] <-> Methylammonium [extracellular]. Facilitated Diffusion via Aquaporin into Extracellular Space, encoded by Aqp8.
- H+ [cytoplasm] + Methylammonium [extracellular] <-> H+ [extracellular] + Methylammonium [cytoplasm]. Transport via Proton Antiport (Ammonium Transporter Rh Type C Or Type B) into Extracellular Space, encoded by Rhbg or Rhcg.
- Coproporphyrin I [cytoplasm] + ATP [cytoplasm] + H2O [cytoplasm] -> Coproporphyrin I [extracellular] + ADP [cytoplasm] + H+ [cytoplasm] + Orthophosphate [cytoplasm]. Transport by Atb Binding Cassette Transporter ABCc2 into Extracellular Space, encoded by Abcc2.
- Coproporphyrin I [extracellular] + Bicarbonate [cytoplasm] -> Coproporphyrin I [cytoplasm] + Bicarbonate [extracellular]. Transport by OATP1B Carriers into Extracellular Space, encoded by Slco2b1 or Slco1b2.
- Coproporphyrin I [cytoplasm] -> Coproporphyrin I [extracellular]. Passive Diffusion into Extracellular Space, no gene assigned.
- Coproporphyrin Iii [extracellular] + Bicarbonate [cytoplasm] -> Coproporphyrin Iii [cytoplasm] + Bicarbonate [extracellular]. Transport by OATP1B Carriers into Extracellular Space, encoded by Slco2b1 or Slco1b2.
- Coproporphyrin Iii [cytoplasm] + ATP [cytoplasm] + H2O [cytoplasm] -> Coproporphyrin Iii [extracellular] + ADP [cytoplasm] + H+ [cytoplasm] + Orthophosphate [cytoplasm]. Transport by Atb Binding Cassette Transporter ABCc2 into Extracellular Space, encoded by Abcc2 or Abcb6.
- Coproporphyrin Iii [cytoplasm] -> Coproporphyrin Iii [extracellular]. Passive Diffusion into Extracellular Space, no gene assigned.
- Trans-Hexadec-2-Enoyl Carnitine [extracellular] + Sodium [extracellular] -> Trans-Hexadec-2-Enoyl Carnitine [cytoplasm] + Sodium [cytoplasm]. Uptake via Octn2 Transporter into Extracellular Space, encoded by Slc22a5 or Slc1a5.
- Trans-Hexadec-2-Enoyl Carnitine [cytoplasm] <-> Trans-Hexadec-2-Enoyl Carnitine [extracellular]. Passive Diffusion into Extracellular Space, no gene assigned.
- Guanidine [cytoplasm] <-> Guanidine [extracellular]. HMR 9581, encoded by Slc22a3 or Slc22a1.
- Guanidine [extracellular] + H+ [extracellular] -> Guanidine [cytoplasm] + H+ [cytoplasm]. HMR 9582, encoded by Slc47a1 or Slc47a2.
- Metformin [cytoplasm] <-> Metformin [extracellular]. HMR 9583, encoded by Slc22a2 or Slc22a1.
- Metformin [extracellular] + H+ [extracellular] -> Metformin [cytoplasm] + H+ [cytoplasm]. HMR 9584, encoded by Slc47a1 or Slc47a2.
- Sodium [extracellular] + Serotonin [extracellular] -> Sodium [cytoplasm] + Serotonin [cytoplasm]. HMR 9612, no gene assigned.
Boundary reactions, extracellular, both ways: 5Alpha-Cholest-7-En-3Beta-Ol.